A KEGG organism pathway
Organism: Taylorella equigenitalis MCE9 (Prokaryotes > Bacteria > Betaproteobacteria > Taylorella)
Derived from the reference map by orthology, which does not show that the pathway is active here.

Reactions
Phosphatidate => CDP-diacylglycerol. CTP + Phosphatidate <=> Diphosphate + CDP-diacylglycerol (R01799, EC 2.7.7.41). Catalysed by phosphatidate cytidylyltransferase: TEQUI_1405.
1,2-Diacyl-sn-glycerol => Phosphatidate. ATP + 1,2-Diacyl-sn-glycerol <=> ADP + Phosphatidate (R02240, EC 2.7.1.107). Catalysed by diacylglycerol kinase (ATP): TEQUI_0972.
sn-Glycero-3-phosphocholine => sn-Glycerol 3-phosphate + Choline. sn-Glycero-3-phosphocholine + H2O <=> Choline + sn-Glycerol 3-phosphate (R01030, EC 3.1.4.46). Catalysed by glycerophosphoryl diester phosphodiesterase: TEQUI_0895.
sn-Glycerol 3-phosphate <=> Glycerone phosphate. sn-Glycerol 3-phosphate + NAD+ <=> Glycerone phosphate + NADH + H+ (R00842, EC 1.1.1.94). Catalysed by glycerol-3-phosphate dehydrogenase (NAD(P)+): TEQUI_0741.
1-Acyl-sn-glycerol 3-phosphate => Phosphatidate. Phosphatidate + CoA <=> 1-Acyl-sn-glycerol 3-phosphate + Acyl-CoA (R02241, EC 2.3.1.51). Catalysed by 1-acyl-sn-glycerol-3-phosphate acyltransferase: TEQUI_0321.
sn-Glycerol 3-phosphate <=> Glycerone phosphate. sn-Glycerol 3-phosphate + NADP+ <=> Glycerone phosphate + NADPH + H+ (R00844, EC 1.1.1.94). Catalysed by glycerol-3-phosphate dehydrogenase (NAD(P)+): TEQUI_0741.
sn-Glycerol 3-phosphate => 1-Acyl-sn-glycerol 3-phosphate. Acyl phosphate + sn-Glycerol 3-phosphate <=> 1-Acyl-sn-glycerol 3-phosphate + Orthophosphate (R12241, EC 2.3.1.275). Catalysed by acyl phosphate:glycerol-3-phosphate acyltransferase: TEQUI_1555.
sn-Glycero-3-phosphoethanolamine => Ethanolamine + sn-Glycerol 3-phosphate. sn-Glycero-3-phosphoethanolamine + H2O <=> Ethanolamine + sn-Glycerol 3-phosphate (R01470, EC 3.1.4.46). Catalysed by glycerophosphoryl diester phosphodiesterase: TEQUI_0895.
Phosphatidylglycerophosphate => Phosphatidylglycerol. Phosphatidylglycerophosphate + H2O <=> Phosphatidylglycerol + Orthophosphate (R02029, EC 3.1.3.27). Catalysed by phosphatidylglycerophosphatase A: TEQUI_0969.
CDP-diacylglycerol + Phosphatidylglycerol => Cardiolipin. Phosphatidylglycerol + CDP-diacylglycerol <=> Cardiolipin + CMP (R02030, EC 2.7.8.41). Catalysed by cardiolipin synthase (CMP-forming): TEQUI_1495.
Phosphatidylglycerol => Cardiolipin. 2 Phosphatidylglycerol <=> Cardiolipin + Glycerol (R07390, EC 2.7.8.-). Catalysed by cardiolipin synthase A/B: TEQUI_0907.

Compounds on the reference map, across all species
Acyl-CoA; L-Serine; Acetaldehyde; sn-Glycerol 3-phosphate; Glycerone phosphate; Choline; Phosphatidylcholine; Ethanolamine; CDP-diacylglycerol; CDP-choline; Phosphatidylglycerol; Ethanolamine phosphate; Phosphatidylethanolamine; Phosphatidate; CDP-glycerol; CDP-ethanolamine; Choline phosphate; sn-Glycerol 1-phosphate; 1,2-Diacyl-sn-glycerol; sn-Glycero-3-phosphocholine; 1-Acyl-sn-glycerol 3-phosphate; 1-Phosphatidyl-D-myo-inositol; N-Methylethanolamine phosphate; sn-Glycero-3-phosphoethanolamine; Phosphatidyl-N-methylethanolamine; Acetylcholine; Phosphatidylserine; Acylglycerone phosphate; 1-Acylglycerophosphoinositol; L-Serine-phosphoethanolamine; Phosphatidylglycerophosphate; 2-Acyl-sn-glycerol 3-phosphate; 1-Acyl-sn-glycero-3-phosphocholine; 2-Acyl-sn-glycero-3-phosphocholine; Phosphatidyl-N-dimethylethanolamine; 1-Acyl-sn-glycero-3-phosphoethanolamine; 3-(O-Geranylgeranyl)-sn-glycerol 1-phosphate; 2,3-Bis-(O-geranylgeranyl)-sn-glycerol 1-phosphate; 2-Acyl-sn-glycero-3-phosphoethanolamine; 2-Acyl-sn-glycero-3-phosphoserine; Aminoacyl-phosphatidylglycerol; Cardiolipin; Triethanolamine; Diethanolamine; Phosphodimethylethanolamine; CDP-2,3-bis-(O-geranylgeranyl)-sn-glycerol; 1-Acyl-sn-glycero-3-phosphoserine; 1-Acyl-sn-glycero-3-phosphoglycerol; Monolysocardiolipin; Diacylglycerylhomoserine; Diacylglyceryl-N,N,N-trimethylhomoserine; 2,3-Bis-(O-geranylgeranyl)-sn-glycero-1-phospho-L-serine; 2,3-Bis-(O-phytanyl)-sn-glycerol 1-phosphate; Heptaprenylglyceryl phosphate; Heptaprenylglycerol; Diacetylheptaprenylglycerol

This pathway is Glycerophospholipid metabolism - Taylorella equigenitalis MCE9.
KEGG pathway teq00564
Class: Metabolism > Lipid metabolism

Related pathways
Glycolysis / Gluconeogenesis; Glycine, serine and threonine metabolism; Glycerolipid metabolism; Inositol phosphate metabolism; Pyruvate metabolism
